iSyn669 (DanniD3/REI601M_lokaverkefni): genome-scale metabolic model of an organism or community that the file does not name
File iSyn669.xml in the GitHub repository DanniD3/REI601M_lokaverkefni.

The model has 882 reactions, 855 metabolites and 0 genes. Metabolites by compartment: cell 855.
The model file names no subsystems; reactions are grouped by the subsystem or pathway that their identifiers have in BiGG, VMH, KEGG or MetaCyc, so a group may be only a fragment of its pathway.

Subsystems (reactions, genes):
- Reactions with no subsystem: 879, 0
- Photosynthesis: 2, 0
- Biosynthesis of steroids: 1, 0

Biomass reaction Biomass: 0.499149 Ala + 0.28742 Arg + 0.234232 Asp + 0.234232 Asn + 0.088988 Cys + 0.255712 Gln + 0.255712 Glu + 0.595297 Gly + 0.092056 His + 0.282306 Ile + 0.437778 Leu + 0.333448 Lys + 0.149336 Met + 0.180021 Phe + 0.214798 Pro + 0.209684 Ser + 0.246506 Thr + 0.055234 Trp + 0.133993 Tyr + 0.411184 Val + 0.0241506 dATPbm + 0.0241506 dTTPbm + 0.0217298 dGTPbm + 0.0217298 dCTPbm + 0.140389 AMPbm + 0.140389 UMPbm + 0.123746 GMPbm + 0.123746 CMPbm + 0.206837 16C-lipidbm + 0.0157341 (9Z)16C-lipidbm + 0.00351776 18C-lipidbm + 0.031886 (9Z)18C-lipidbm + 0.0356837 (9Z,12Z)18C-lipidbm + 0.0179711 (9Z,12Z,15Z)18C-lipidbm + 0.0503191 (6Z,9Z,12Z)18C-lipidbm + 0.0144818 (6Z,9Z,12Z,15Z)18C-lipidbm + 0.0272818 Chlabm + 0.00820225 Lycopbm + 0.0145062 Glycbm + 59.28 ATP => BM + 59.28 ADP + 59.305 phosphate O4P